One subsystem of AGORA2 Escherichia coli 8 0569, a genome-scale metabolic model of Escherichia coli 8 0569, version 2.01: 1157 reactions (part 6 of 6).

reaction | equation | compartment | EC | gene rule | PMID
beta-glucuronidase reaction product export SCH 57871, periplasmatic | SCH 57871 [cytosol] -> SCH 57871 [periplasm] | several | - | - | -
SCH 57871 diffusion extracellular to periplasm | SCH 57871 [extracellular space] <-> SCH 57871 [periplasm] | several | - | - | -
selenite diffusion extracellular to periplasm | selenite [extracellular space] <-> selenite [periplasm] | several | - | - | -
selenate diffusion extracellular to periplasm | selenate [extracellular space] <-> selenate [periplasm] | several | - | - | -
D-serine diffusion extracellular to periplasm | D-serine [extracellular space] <-> D-serine [periplasm] | several | - | - | -
d_Serine transport via proton symport, periplasmatic | H+ [periplasm] + D-serine [periplasm] <-> H+ [cytosol] + D-serine [cytosol] | several | - | - | -
L-serine diffusion extracellular to periplasm | L-serine [extracellular space] <-> L-serine [periplasm] | several | - | - | -
Major Facilitator (Mfs) Tcdb:2.A.18.8.1, periplasmatic | H+ [periplasm] + L-serine [periplasm] -> H+ [cytosol] + L-serine [cytosol] | several | - | - | -
Major Facilitator (Mfs) Tcdb:2.A.1.44.1, periplasmatic | L-serine [periplasm] <-> L-serine [cytosol] | several | - | - | -
Nw 1689 Acyl Glucuronide diffusion extracellular to periplasm | Nw 1689 Acyl Glucuronide [extracellular space] <-> Nw 1689 Acyl Glucuronide [periplasm] | several | - | - | -
Glucuronate transport in via proton symport Nw 1689 Acyl Glucuronide, periplasmatic | H+ [periplasm] + Nw 1689 Acyl Glucuronide [periplasm] -> H+ [cytosol] + Nw 1689 Acyl Glucuronide [cytosol] | several | - | - | -
beta-glucuronidase reaction product export Nw 1689 (N-Dealkylated Safinamide), periplasmatic | Nw 1689 (N-Dealkylated Safinamide) [cytosol] -> Nw 1689 (N-Dealkylated Safinamide) [periplasm] | several | - | - | -
Nw 1689 (N-Dealkylated Safinamide) diffusion extracellular to periplasm | Nw 1689 (N-Dealkylated Safinamide) [extracellular space] <-> Nw 1689 (N-Dealkylated Safinamide) [periplasm] | several | - | - | -
Sulfathiazole Glucuronide diffusion extracellular to periplasm | Sulfathiazole Glucuronide [extracellular space] <-> Sulfathiazole Glucuronide [periplasm] | several | - | - | -
Glucuronate transport in via proton symport Sulfathiazole Glucuronide, periplasmatic | H+ [periplasm] + Sulfathiazole Glucuronide [periplasm] -> H+ [cytosol] + Sulfathiazole Glucuronide [cytosol] | several | - | - | -
beta-glucuronidase reaction product export Sulfathiazole, periplasmatic | Sulfathiazole [cytosol] -> Sulfathiazole [periplasm] | several | - | - | -
Sulfathiazole diffusion extracellular to periplasm | Sulfathiazole [extracellular space] <-> Sulfathiazole [periplasm] | several | - | - | -
Siroheme diffusion extracellular to periplasm | Siroheme [extracellular space] <-> Siroheme [periplasm] | several | - | - | -
Siroheme transport via ABC system, periplasmatic | ATP [cytosol] + H2O [cytosol] + Siroheme [periplasm] -> ADP [cytosol] + H+ [cytosol] + phosphate [cytosol] + Siroheme [cytosol] | several | - | - | -
simvastatin-acyl-glucuronide diffusion extracellular to periplasm | simvastatin-acyl-glucuronide [extracellular space] <-> simvastatin-acyl-glucuronide [periplasm] | several | - | - | -
Glucuronate transport in via proton symport simvastatin-acyl-glucuronide, periplasmatic | H+ [periplasm] + simvastatin-acyl-glucuronide [periplasm] -> H+ [cytosol] + simvastatin-acyl-glucuronide [cytosol] | several | - | - | -
2-Sulfamoylacetylphenol Glucuronide diffusion extracellular to periplasm | 2-Sulfamoylacetylphenol Glucuronide [extracellular space] <-> 2-Sulfamoylacetylphenol Glucuronide [periplasm] | several | - | - | -
Glucuronate transport in via proton symport 2-Sulfamoylacetylphenol Glucuronide, periplasmatic | H+ [periplasm] + 2-Sulfamoylacetylphenol Glucuronide [periplasm] -> H+ [cytosol] + 2-Sulfamoylacetylphenol Glucuronide [cytosol] | several | - | - | -
beta-glucuronidase reaction product export 2-Sulfamoylacetylphenol, periplasmatic | 2-Sulfamoylacetylphenol [cytosol] -> 2-Sulfamoylacetylphenol [periplasm] | several | - | - | -
2-Sulfamoylacetylphenol diffusion extracellular to periplasm | 2-Sulfamoylacetylphenol [extracellular space] <-> 2-Sulfamoylacetylphenol [periplasm] | several | - | - | -
beta-glucuronidase reaction product export simvastatin dihydroxy acid form, periplasmatic | simvastatin dihydroxy acid form [cytosol] -> simvastatin dihydroxy acid form [periplasm] | several | - | - | -
simvastatin dihydroxy acid form diffusion extracellular to periplasm | simvastatin dihydroxy acid form [extracellular space] <-> simvastatin dihydroxy acid form [periplasm] | several | - | - | -
SN38 glucuronide diffusion extracellular to periplasm | SN38 glucuronide [extracellular space] <-> SN38 glucuronide [periplasm] | several | - | - | -
Glucuronate transport in via proton symport SN38 glucuronide, periplasmatic | H+ [periplasm] + SN38 glucuronide [periplasm] -> H+ [cytosol] + SN38 glucuronide [cytosol] | several | - | - | -
beta-glucuronidase reaction product export SN-38 (active metabolite of irinotecan), periplasmatic | SN-38 [cytosol] -> SN-38 [periplasm] | several | - | - | -
SN-38 diffusion extracellular to periplasm | SN-38 [extracellular space] <-> SN-38 [periplasm] | several | - | - | -
sulfate diffusion extracellular to periplasm | sulfate [extracellular space] <-> sulfate [periplasm] | several | - | - | -
sulfate transport in via proton symport, periplasmatic | H+ [periplasm] + sulfate [periplasm] <-> H+ [cytosol] + sulfate [cytosol] | several | - | - | -
sulfate transport via ABC system, periplasmatic | ATP [cytosol] + H2O [cytosol] + sulfate [periplasm] -> ADP [cytosol] + H+ [cytosol] + phosphate [cytosol] + sulfate [cytosol] | several | 3.6.3.25 | - | -
Spermidine diffusion extracellular to periplasm | Spermidine [extracellular space] <-> Spermidine [periplasm] | several | - | - | -
spermidine transport via ABC system, periplasmatic | ATP [cytosol] + H2O [cytosol] + Spermidine [periplasm] -> ADP [cytosol] + H+ [cytosol] + phosphate [cytosol] + Spermidine [cytosol] | several | 3.6.3.31 | - | -
Sulfinpyrazone Glucuronide diffusion extracellular to periplasm | Sulfinpyrazone Glucuronide [extracellular space] <-> Sulfinpyrazone Glucuronide [periplasm] | several | - | - | -
Glucuronate transport in via proton symport Sulfinpyrazone Glucuronide, periplasmatic | H+ [periplasm] + Sulfinpyrazone Glucuronide [periplasm] -> H+ [cytosol] + Sulfinpyrazone Glucuronide [cytosol] | several | - | - | -
Sulfinpyrazone Sulfone Glucuronide diffusion extracellular to periplasm | Sulfinpyrazone Sulfone Glucuronide [extracellular space] <-> Sulfinpyrazone Sulfone Glucuronide [periplasm] | several | - | - | -
Glucuronate transport in via proton symport Sulfinpyrazone Sulfone Glucuronide, periplasmatic | H+ [periplasm] + Sulfinpyrazone Sulfone Glucuronide [periplasm] -> H+ [cytosol] + Sulfinpyrazone Sulfone Glucuronide [cytosol] | several | - | - | -
beta-glucuronidase reaction product export Sulfinpyrazone Sulfone, periplasmatic | Sulfinpyrazone Sulfone [cytosol] -> Sulfinpyrazone Sulfone [periplasm] | several | - | - | -
Sulfinpyrazone Sulfone diffusion extracellular to periplasm | Sulfinpyrazone Sulfone [extracellular space] <-> Sulfinpyrazone Sulfone [periplasm] | several | - | - | -
beta-glucuronidase reaction product export Sulfinpyrazone, periplasmatic | Sulfinpyrazone [cytosol] -> Sulfinpyrazone [periplasm] | several | - | - | -
Sulfinpyrazone diffusion extracellular to periplasm | Sulfinpyrazone [extracellular space] <-> Sulfinpyrazone [periplasm] | several | - | - | -
Sitagliptin M3 (Ether Glucuronide Conjugate Of A Hydroxylated Derivative) diffusion extracellular to periplasm | Sitagliptin M3 (Ether Glucuronide Conjugate Of A Hydroxylated Derivative) [extracellular space] <-> Sitagliptin M3 (Ether Glucuronide Conjugate Of A Hydroxylated Derivative) [periplasm] | several | - | - | -
Glucuronate transport in via proton symport Sitagliptin M3 (Ether Glucuronide Conjugate Of A Hydroxylated Derivative), periplasm... <Preview truncated at 128 characters> | H+ [periplasm] + Sitagliptin M3 (Ether Glucuronide Conjugate Of A Hydroxylated Derivative) [periplasm] -> H+ [cytosol] + Sitagliptin M3 (Ether Glucuronide Conjugate Of A Hydroxylated Derivative) [cytosol] | several | - | - | -
Sitagliptin M4 (N-Carbomyl Glucuronide Conjugate) diffusion extracellular to periplasm | Sitagliptin M4 (N-Carbomyl Glucuronide Conjugate) [extracellular space] <-> Sitagliptin M4 (N-Carbomyl Glucuronide Conjugate) [periplasm] | several | - | - | -
Glucuronate transport in via proton symport Sitagliptin M4 (N-Carbomyl Glucuronide Conjugate), periplasmatic | H+ [periplasm] + Sitagliptin M4 (N-Carbomyl Glucuronide Conjugate) [periplasm] -> H+ [cytosol] + Sitagliptin M4 (N-Carbomyl Glucuronide Conjugate) [cytosol] | several | - | - | -
beta-glucuronidase reaction product export Sitagliptin, periplasmatic | Sitagliptin [cytosol] -> Sitagliptin [periplasm] | several | - | - | -
Sitagliptin diffusion extracellular to periplasm | Sitagliptin [extracellular space] <-> Sitagliptin [periplasm] | several | - | - | -
Stachyose diffusion extracellular to periplasm | Stachyose [extracellular space] <-> Stachyose [periplasm] | several | - | - | -
stachyose transport via ABC system (import), periplasmatic | ATP [cytosol] + H2O [cytosol] + Stachyose [periplasm] -> ADP [cytosol] + H+ [cytosol] + phosphate [cytosol] + Stachyose [cytosol] | several | - | - | -
Sucrose diffusion extracellular to periplasm | Sucrose [extracellular space] <-> Sucrose [periplasm] | several | - | - | -
sucrose transport via PEP:Pyr PTS, periplasmatic | Phosphoenolpyruvate [cytosol] + Sucrose [periplasm] -> Pyruvate [cytosol] + Sucrose 6-phosphate [cytosol] | several | - | - | -
sulfoacetate diffusion extracellular to periplasm | sulfoacetate [extracellular space] <-> sulfoacetate [periplasm] | several | - | - | -
sulfoacetate transport via ABC system, periplasmatic | ATP [cytosol] + H2O [cytosol] + sulfoacetate [periplasm] -> ADP [cytosol] + H+ [cytosol] + phosphate [cytosol] + sulfoacetate [cytosol] | several | - | - | -
S-4-Hydroxywarfarin Glucuronate diffusion extracellular to periplasm | S-4-Hydroxywarfarin Glucuronate [extracellular space] <-> S-4-Hydroxywarfarin Glucuronate [periplasm] | several | - | - | -
Glucuronate transport in via proton symport S-4-Hydroxywarfarin Glucuronate, periplasmatic | S-4-Hydroxywarfarin Glucuronate [periplasm] + H+ [periplasm] -> S-4-Hydroxywarfarin Glucuronate [cytosol] + H+ [cytosol] | several | - | - | -
beta-glucuronidase reaction product export S-4-Hydroxywarfarin, periplasmatic | S-4-Hydroxywarfarin [cytosol] -> S-4-Hydroxywarfarin [periplasm] | several | - | - | -
S-4-Hydroxywarfarin diffusion extracellular to periplasm | S-4-Hydroxywarfarin [extracellular space] <-> S-4-Hydroxywarfarin [periplasm] | several | - | - | -
S-6-Hydroxywarfarin Glucuronate diffusion extracellular to periplasm | S-6-Hydroxywarfarin Glucuronate [extracellular space] <-> S-6-Hydroxywarfarin Glucuronate [periplasm] | several | - | - | -
Glucuronate transport in via proton symport S-6-Hydroxywarfarin Glucuronate, periplasmatic | S-6-Hydroxywarfarin Glucuronate [periplasm] + H+ [periplasm] -> S-6-Hydroxywarfarin Glucuronate [cytosol] + H+ [cytosol] | several | - | - | -
beta-glucuronidase reaction product export S-6-Hydroxywarfarin, periplasmatic | S-6-Hydroxywarfarin [cytosol] -> S-6-Hydroxywarfarin [periplasm] | several | - | - | -
S-6-Hydroxywarfarin diffusion extracellular to periplasm | S-6-Hydroxywarfarin [extracellular space] <-> S-6-Hydroxywarfarin [periplasm] | several | - | - | -
D-Tagaturonate diffusion extracellular to periplasm | D-Tagaturonate [extracellular space] <-> D-Tagaturonate [periplasm] | several | - | - | -
D-Tagaturonate transport via ABC system, periplasmatic | ATP [cytosol] + H2O [cytosol] + D-Tagaturonate [periplasm] -> ADP [cytosol] + H+ [cytosol] + phosphate [cytosol] + D-Tagaturonate [cytosol] | several | - | - | -
N-(2-Methyl-3-Chlorophenyl)-Anthranilic Acid diffusion extracellular to periplasm | N-(2-Methyl-3-Chlorophenyl)-Anthranilic Acid [extracellular space] <-> N-(2-Methyl-3-Chlorophenyl)-Anthranilic Acid [periplasm] | several | - | - | -
Glucuronate transport in via proton symport N-(2-Methyl-3-Chlorophenyl)-Anthranilic Acid, periplasmatic | H+ [periplasm] + N-(2-Methyl-3-Chlorophenyl)-Anthranilic Acid [periplasm] -> H+ [cytosol] + N-(2-Methyl-3-Chlorophenyl)-Anthranilic Acid [cytosol] | several | - | - | -
Taurine diffusion extracellular to periplasm | Taurine [extracellular space] <-> Taurine [periplasm] | several | - | - | -
taurine transport via ABC system, periplasmatic | ATP [cytosol] + H2O [cytosol] + Taurine [periplasm] -> ADP [cytosol] + H+ [cytosol] + phosphate [cytosol] + Taurine [cytosol] | several | 3.6.3.36 | - | -
Taurocholate diffusion extracellular to periplasm | taurocholate [extracellular space] <-> taurocholate [periplasm] | several | - | - | -
taurochenodeoxycholate diffusion extracellular to periplasm | taurochenodeoxycholate [extracellular space] <-> taurochenodeoxycholate [periplasm] | several | - | - | -
Taurodeoxycholic acid diffusion extracellular to periplasm | Taurodeoxycholic acid [extracellular space] <-> Taurodeoxycholic acid [periplasm] | several | - | - | -
Troglitazone Glucuronide diffusion extracellular to periplasm | Troglitazone Glucuronide [extracellular space] <-> Troglitazone Glucuronide [periplasm] | several | - | - | -
Glucuronate transport in via proton symport Troglitazone Glucuronide, periplasmatic | H+ [periplasm] + Troglitazone Glucuronide [periplasm] -> H+ [cytosol] + Troglitazone Glucuronide [cytosol] | several | - | - | -
beta-glucuronidase reaction product export Troglitazone, periplasmatic | Troglitazone [cytosol] -> Troglitazone [periplasm] | several | - | - | -
Troglitazone diffusion extracellular to periplasm | Troglitazone [extracellular space] <-> Troglitazone [periplasm] | several | - | - | -
Tetrahydrofolate secretion, periplasmatic | 5,6,7,8-Tetrahydrofolate [cytosol] -> 5,6,7,8-Tetrahydrofolate [periplasm] | several | - | - | -
5,6,7,8-Tetrahydrofolate diffusion extracellular to periplasm | 5,6,7,8-Tetrahydrofolate [extracellular space] <-> 5,6,7,8-Tetrahydrofolate [periplasm] | several | - | - | -
Thiamin diffusion extracellular to periplasm | Thiamin [extracellular space] <-> Thiamin [periplasm] | several | - | - | -
thiamine transport via ABC system, periplasmatic | ATP [cytosol] + H2O [cytosol] + Thiamin [periplasm] -> ADP [cytosol] + H+ [cytosol] + phosphate [cytosol] + Thiamin [cytosol] | several | - | - | -
Thiamine export via diffusion, periplasmatic | Thiamin [cytosol] -> Thiamin [periplasm] | several | - | - | -
L-threonine diffusion extracellular to periplasm | L-threonine [extracellular space] <-> L-threonine [periplasm] | several | - | - | -
L-threonine reversible transport via proton symport, periplasmatic | H+ [periplasm] + L-threonine [periplasm] <-> H+ [cytosol] + L-threonine [cytosol] | several | - | - | -
beta-glucuronidase reaction product export thiomethyl-sulphoxide-conjugate-acetaminophen, periplasmatic | thiomethyl-sulphoxide-conjugate-acetaminophen [cytosol] -> thiomethyl-sulphoxide-conjugate-acetaminophen [periplasm] | several | - | - | -
thiomethyl-sulphoxide-conjugate-acetaminophen diffusion extracellular to periplasm | thiomethyl-sulphoxide-conjugate-acetaminophen [extracellular space] <-> thiomethyl-sulphoxide-conjugate-acetaminophen [periplasm] | several | - | - | -
Thymidine diffusion extracellular to periplasm | Thymidine [extracellular space] <-> Thymidine [periplasm] | several | - | - | -
Thymidine Transport in via Proton Symport Reversible, periplasmatic | H+ [periplasm] + Thymidine [periplasm] <-> H+ [cytosol] + Thymidine [cytosol] | several | - | - | -
Thymidine Transport in via Sodium Symport, periplasmatic | Sodium [periplasm] + Thymidine [periplasm] -> Sodium [cytosol] + Thymidine [cytosol] | several | - | - | -
beta-glucuronidase reaction product export Tolfenamic Acid 1A, periplasmatic | Tolfenamic Acid 1A [cytosol] -> Tolfenamic Acid 1A [periplasm] | several | - | - | -
Tolfenamic Acid 1A diffusion extracellular to periplasm | Tolfenamic Acid 1A [extracellular space] <-> Tolfenamic Acid 1A [periplasm] | several | - | - | -
beta-glucuronidase reaction product export Tolfenamic Acid 1B, periplasmatic | Tolfenamic Acid 1B [cytosol] -> Tolfenamic Acid 1B [periplasm] | several | - | - | -
Tolfenamic Acid 1B diffusion extracellular to periplasm | Tolfenamic Acid 1B [extracellular space] <-> Tolfenamic Acid 1B [periplasm] | several | - | - | -
beta-glucuronidase reaction product export Tolfenamic Acid 1X, periplasmatic | Tolfenamic Acid 1X [cytosol] -> Tolfenamic Acid 1X [periplasm] | several | - | - | -
Tolfenamic Acid 1X diffusion extracellular to periplasm | Tolfenamic Acid 1X [extracellular space] <-> Tolfenamic Acid 1X [periplasm] | several | - | - | -
beta-glucuronidase reaction product export Tolfenamic Acid 2A, periplasmatic | Tolfenamic Acid 2A [cytosol] -> Tolfenamic Acid 2A [periplasm] | several | - | - | -
Tolfenamic Acid 2A diffusion extracellular to periplasm | Tolfenamic Acid 2A [extracellular space] <-> Tolfenamic Acid 2A [periplasm] | several | - | - | -
beta-glucuronidase reaction product export Tolfenamic Acid 2, periplasmatic | Tolfenamic Acid 2 [cytosol] -> Tolfenamic Acid 2 [periplasm] | several | - | - | -
Tolfenamic Acid 2 diffusion extracellular to periplasm | Tolfenamic Acid 2 [extracellular space] <-> Tolfenamic Acid 2 [periplasm] | several | - | - | -
beta-glucuronidase reaction product export Tolfenamic Acid 3, periplasmatic | Tolfenamic Acid 3 [cytosol] -> Tolfenamic Acid 3 [periplasm] | several | - | - | -
Tolfenamic Acid 3 diffusion extracellular to periplasm | Tolfenamic Acid 3 [extracellular space] <-> Tolfenamic Acid 3 [periplasm] | several | - | - | -
beta-glucuronidase reaction product export Tolfenamic Acid 4, periplasmatic | Tolfenamic Acid 4 [cytosol] -> Tolfenamic Acid 4 [periplasm] | several | - | - | -
Tolfenamic Acid 4 diffusion extracellular to periplasm | Tolfenamic Acid 4 [extracellular space] <-> Tolfenamic Acid 4 [periplasm] | several | - | - | -
N-(2-Hydroxymethyl-3-Chlorophenyl)-Anthranilic Acid  diffusion extracellular to periplasm | N-(2-Hydroxymethyl-3-Chlorophenyl)-Anthranilic Acid [extracellular space] <-> N-(2-Hydroxymethyl-3-Chlorophenyl)-Anthranilic Acid [periplasm] | several | - | - | -
Glucuronate transport in via proton symport N-(2-Hydroxymethyl-3-Chlorophenyl)-Anthranilic Acid, periplasmatic | H+ [periplasm] + N-(2-Hydroxymethyl-3-Chlorophenyl)-Anthranilic Acid [periplasm] -> H+ [cytosol] + N-(2-Hydroxymethyl-3-Chlorophenyl)-Anthranilic Acid [cytosol] | several | - | - | -
N-(2-Hydroxymethyl-3-Chloro-4-Hydroxyphenyl)-Anthranilic Acid  diffusion extracellular to periplasm | N-(2-Hydroxymethyl-3-Chloro-4-Hydroxyphenyl)-Anthranilic Acid [extracellular space] <-> N-(2-Hydroxymethyl-3-Chloro-4-Hydroxyphenyl)-Anthranilic Acid [periplasm] | several | - | - | -
Glucuronate transport in via proton symport N-(2-Hydroxymethyl-3-Chloro-4-Hydroxyphenyl)-Anthranilic Acid, periplasmatic | H+ [periplasm] + N-(2-Hydroxymethyl-3-Chloro-4-Hydroxyphenyl)-Anthranilic Acid [periplasm] -> H+ [cytosol] + N-(2-Hydroxymethyl-3-Chloro-4-Hydroxyphenyl)-Anthranilic Acid [cytosol] | several | - | - | -
N-(2-Formyl-3-Chlorophenyl) Anthranilic Acid  diffusion extracellular to periplasm | N-(2-Formyl-3-Chlorophenyl) Anthranilic Acid [extracellular space] <-> N-(2-Formyl-3-Chlorophenyl) Anthranilic Acid [periplasm] | several | - | - | -
Glucuronate transport in via proton symport N-(2-Formyl-3-Chlorophenyl) Anthranilic Acid, periplasmatic | H+ [periplasm] + N-(2-Formyl-3-Chlorophenyl) Anthranilic Acid [periplasm] -> H+ [cytosol] + N-(2-Formyl-3-Chlorophenyl) Anthranilic Acid [cytosol] | several | - | - | -
Tolfenamic Acid M4A diffusion extracellular to periplasm | Tolfenamic Acid M4A [extracellular space] <-> Tolfenamic Acid M4A [periplasm] | several | - | - | -
Glucuronate transport in via proton symport Tolfenamic Acid M4A, periplasmatic | H+ [periplasm] + Tolfenamic Acid M4A [periplasm] -> H+ [cytosol] + Tolfenamic Acid M4A [cytosol] | several | - | - | -
N-(2-Methyl-3- Chloro-4-Hydroxyphenyl)-Anthranilic Acid  diffusion extracellular to periplasm | N-(2-Methyl-3- Chloro-4-Hydroxyphenyl)-Anthranilic Acid [extracellular space] <-> N-(2-Methyl-3- Chloro-4-Hydroxyphenyl)-Anthranilic Acid [periplasm] | several | - | - | -
Glucuronate transport in via proton symport N-(2-Methyl-3- Chloro-4-Hydroxyphenyl)-Anthranilic Acid, periplasmatic | H+ [periplasm] + N-(2-Methyl-3- Chloro-4-Hydroxyphenyl)-Anthranilic Acid [periplasm] -> H+ [cytosol] + N-(2-Methyl-3- Chloro-4-Hydroxyphenyl)-Anthranilic Acid [cytosol] | several | - | - | -
Tolfenamic Acid M5A diffusion extracellular to periplasm | Tolfenamic Acid M5A [extracellular space] <-> Tolfenamic Acid M5A [periplasm] | several | - | - | -
Glucuronate transport in via proton symport Tolfenamic Acid M5A, periplasmatic | H+ [periplasm] + Tolfenamic Acid M5A [periplasm] -> H+ [cytosol] + Tolfenamic Acid M5A [cytosol] | several | - | - | -
Tolfenamic Acid M5B diffusion extracellular to periplasm | Tolfenamic Acid M5B [extracellular space] <-> Tolfenamic Acid M5B [periplasm] | several | - | - | -
Glucuronate transport in via proton symport Tolfenamic Acid M5B, periplasmatic | H+ [periplasm] + Tolfenamic Acid M5B [periplasm] -> H+ [cytosol] + Tolfenamic Acid M5B [cytosol] | several | - | - | -
N-(2-Methyl-3-Chloro-5-Hydroxyphenyl)-Anthranilic Acid  diffusion extracellular to periplasm | N-(2-Methyl-3-Chloro-5-Hydroxyphenyl)-Anthranilic Acid [extracellular space] <-> N-(2-Methyl-3-Chloro-5-Hydroxyphenyl)-Anthranilic Acid [periplasm] | several | - | - | -
Glucuronate transport in via proton symport N-(2-Methyl-3-Chloro-5-Hydroxyphenyl)-Anthranilic Acid, periplasmatic | H+ [periplasm] + N-(2-Methyl-3-Chloro-5-Hydroxyphenyl)-Anthranilic Acid [periplasm] -> H+ [cytosol] + N-(2-Methyl-3-Chloro-5-Hydroxyphenyl)-Anthranilic Acid [cytosol] | several | - | - | -
beta-glucuronidase reaction product export N-(2-Methyl-3-Chloro-5-Hydroxyphenyl)-Anthranilic Acid, periplasmatic | N-(2-Methyl-3-Chloro-5-Hydroxyphenyl)-Anthranilic Acid [cytosol] -> N-(2-Methyl-3-Chloro-5-Hydroxyphenyl)-Anthranilic Acid [periplasm] | several | - | - | -
N-(2-Carboxy-3-Chlorophenyl)-Anthranilic Acid  diffusion extracellular to periplasm | N-(2-Carboxy-3-Chlorophenyl)-Anthranilic Acid [extracellular space] <-> N-(2-Carboxy-3-Chlorophenyl)-Anthranilic Acid [periplasm] | several | - | - | -
Glucuronate transport in via proton symport N-(2-Carboxy-3-Chlorophenyl)-Anthranilic Acid, periplasmatic | H+ [periplasm] + N-(2-Carboxy-3-Chlorophenyl)-Anthranilic Acid [periplasm] -> H+ [cytosol] + N-(2-Carboxy-3-Chlorophenyl)-Anthranilic Acid [cytosol] | several | - | - | -
N-(2-Methyl-3-Chloro-4-Metoxyphenyl)-Anthranilic Acid  diffusion extracellular to periplasm | N-(2-Methyl-3-Chloro-4-Metoxyphenyl)-Anthranilic Acid [extracellular space] <-> N-(2-Methyl-3-Chloro-4-Metoxyphenyl)-Anthranilic Acid [periplasm] | several | - | - | -
Glucuronate transport in via proton symport N-(2-Methyl-3-Chloro-4-Metoxyphenyl)-Anthranilic Acid, periplasmatic | H+ [periplasm] + N-(2-Methyl-3-Chloro-4-Metoxyphenyl)-Anthranilic Acid [periplasm] -> H+ [cytosol] + N-(2-Methyl-3-Chloro-4-Metoxyphenyl)-Anthranilic Acid [cytosol] | several | - | - | -
beta-glucuronidase reaction product export Tolfenamic Acid, periplasmatic | Tolfenamic Acid [cytosol] -> Tolfenamic Acid [periplasm] | several | - | - | -
Tolfenamic Acid diffusion extracellular to periplasm | Tolfenamic Acid [extracellular space] <-> Tolfenamic Acid [periplasm] | several | - | - | -
Telmisartan Glucuronide diffusion extracellular to periplasm | Telmisartan Glucuronide [extracellular space] <-> Telmisartan Glucuronide [periplasm] | several | - | - | -
Glucuronate transport in via proton symport Telmisartan Glucuronide, periplasmatic | H+ [periplasm] + Telmisartan Glucuronide [periplasm] -> H+ [cytosol] + Telmisartan Glucuronide [cytosol] | several | - | - | -
beta-glucuronidase reaction product export Telmisartan, periplasmatic | Telmisartan [cytosol] -> Telmisartan [periplasm] | several | - | - | -
Telmisartan diffusion extracellular to periplasm | Telmisartan [extracellular space] <-> Telmisartan [periplasm] | several | - | - | -
beta-glucuronidase reaction product export thiomethyl-conjugate-acetaminophen, periplasmatic | thiomethyl-conjugate-acetaminophen [cytosol] -> thiomethyl-conjugate-acetaminophen [periplasm] | several | - | - | -
thiomethyl-conjugate-acetaminophen diffusion extracellular to periplasm | thiomethyl-conjugate-acetaminophen [extracellular space] <-> thiomethyl-conjugate-acetaminophen [periplasm] | several | - | - | -
Trimethylamine N-oxide diffusion extracellular to periplasm | Trimethylamine N-oxide [extracellular space] <-> Trimethylamine N-oxide [periplasm] | several | - | - | -
trimethylamine diffusion extracellular to periplasm | trimethylamine [extracellular space] <-> trimethylamine [periplasm] | several | - | - | -
Tolcapone N-Acetyl Amino Glucuronide diffusion extracellular to periplasm | Tolcapone N-Acetyl Amino Glucuronide [extracellular space] <-> Tolcapone N-Acetyl Amino Glucuronide [periplasm] | several | - | - | -
Glucuronate transport in via proton symport Tolcapone N-Acetyl Amino Glucuronide, periplasmatic | H+ [periplasm] + Tolcapone N-Acetyl Amino Glucuronide [periplasm] -> H+ [cytosol] + Tolcapone N-Acetyl Amino Glucuronide [cytosol] | several | - | - | -
beta-glucuronidase reaction product export Tolcapone N-Acetyl Amino Metabolite, periplasmatic | Tolcapone N-Acetyl Amino Metabolite [cytosol] -> Tolcapone N-Acetyl Amino Metabolite [periplasm] | several | - | - | -
Tolcapone N-Acetyl Amino Metabolite diffusion extracellular to periplasm | Tolcapone N-Acetyl Amino Metabolite [extracellular space] <-> Tolcapone N-Acetyl Amino Metabolite [periplasm] | several | - | - | -
Tolcapone Amine Glucuronide diffusion extracellular to periplasm | Tolcapone Amine Glucuronide [extracellular space] <-> Tolcapone Amine Glucuronide [periplasm] | several | - | - | -
Glucuronate transport in via proton symport Tolcapone Amine Glucuronide, periplasmatic | H+ [periplasm] + Tolcapone Amine Glucuronide [periplasm] -> H+ [cytosol] + Tolcapone Amine Glucuronide [cytosol] | several | - | - | -
beta-glucuronidase reaction product export Tolcapone Amine Derivative, periplasmatic | Tolcapone Amine Derivative [cytosol] -> Tolcapone Amine Derivative [periplasm] | several | - | - | -
Tolcapone Amine Derivative diffusion extracellular to periplasm | Tolcapone Amine Derivative [extracellular space] <-> Tolcapone Amine Derivative [periplasm] | several | - | - | -
Tolcapone 3-Beta-D-Glucuronide diffusion extracellular to periplasm | Tolcapone 3-Beta-D-Glucuronide [extracellular space] <-> Tolcapone 3-Beta-D-Glucuronide [periplasm] | several | - | - | -
Glucuronate transport in via proton symport Tolcapone 3-Beta-D-Glucuronide, periplasmatic | H+ [periplasm] + Tolcapone 3-Beta-D-Glucuronide [periplasm] -> H+ [cytosol] + Tolcapone 3-Beta-D-Glucuronide [cytosol] | several | - | - | -
beta-glucuronidase reaction product export Tolcapone?Ñ?è, periplasmatic | Tolcapone [cytosol] -> Tolcapone [periplasm] | several | - | - | -
Tolcapone?Ñ?è diffusion extracellular to periplasm | Tolcapone [extracellular space] <-> Tolcapone [periplasm] | several | - | - | -
beta-glucuronidase reaction product export Tempol Hydroxylamine, periplasmatic | Tempol Hydroxylamine [cytosol] -> Tempol Hydroxylamine [periplasm] | several | - | - | -
Tempol Hydroxylamine diffusion extracellular to periplasm | Tempol Hydroxylamine [extracellular space] <-> Tempol Hydroxylamine [periplasm] | several | - | - | -
Tempol 1-O-Glucuronide And 4-O-Glucoside diffusion extracellular to periplasm | Tempol 1-O-Glucuronide And 4-O-Glucoside [extracellular space] <-> Tempol 1-O-Glucuronide And 4-O-Glucoside [periplasm] | several | - | - | -
Glucuronate transport in via proton symport Tempol 1-O-Glucuronide And 4-O-Glucoside, periplasmatic | H+ [periplasm] + Tempol 1-O-Glucuronide And 4-O-Glucoside [periplasm] -> H+ [cytosol] + Tempol 1-O-Glucuronide And 4-O-Glucoside [cytosol] | several | - | - | -
Tempol 4-O-Glucuronide diffusion extracellular to periplasm | Tempol 4-O-Glucuronide [extracellular space] <-> Tempol 4-O-Glucuronide [periplasm] | several | - | - | -
Glucuronate transport in via proton symport Tempol 4-O-Glucuronide, periplasmatic | H+ [periplasm] + Tempol 4-O-Glucuronide [periplasm] -> H+ [cytosol] + Tempol 4-O-Glucuronide [cytosol] | several | - | - | -
beta-glucuronidase reaction product export Tempol 4-O-Glucoside, periplasmatic | Tempol 4-O-Glucoside [cytosol] -> Tempol 4-O-Glucoside [periplasm] | several | - | - | -
Tempol 4-O-Glucoside diffusion extracellular to periplasm | Tempol 4-O-Glucoside [extracellular space] <-> Tempol 4-O-Glucoside [periplasm] | several | - | - | -
Trehalose diffusion extracellular to periplasm | Trehalose [extracellular space] <-> Trehalose [periplasm] | several | - | - | -
trehalose transport via PEP:Pyr PTS, periplasmatic | Phosphoenolpyruvate [cytosol] + Trehalose [periplasm] -> Pyruvate [cytosol] + alpha,alpha-Trehalose 6-phosphate [cytosol] | several | 2.7.1.69 | - | -
L-tryptophan diffusion extracellular to periplasm | L-tryptophan [extracellular space] <-> L-tryptophan [periplasm] | several | - | - | -
L-tryptophan reversible transport via proton symport, periplasmatic | H+ [periplasm] + L-tryptophan [periplasm] <-> H+ [cytosol] + L-tryptophan [cytosol] | several | - | - | -
thiomethyl-sulphoxide-acetaminophen-glucuronide diffusion extracellular to periplasm | thiomethyl-sulphoxide-acetaminophen-glucuronide [extracellular space] <-> thiomethyl-sulphoxide-acetaminophen-glucuronide [periplasm] | several | - | - | -
Glucuronate transport in via proton symport thiomethyl-sulphoxide-acetaminophen-glucuronide, periplasmatic | H+ [periplasm] + thiomethyl-sulphoxide-acetaminophen-glucuronide [periplasm] -> H+ [cytosol] + thiomethyl-sulphoxide-acetaminophen-glucuronide [cytosol] | several | - | - | -
thiosulfate(2-) diffusion extracellular to periplasm | thiosulfate(2-) [extracellular space] <-> thiosulfate(2-) [periplasm] | several | - | - | -
thiosulfate transport via ABC system, periplasmatic | ATP [cytosol] + H2O [cytosol] + thiosulfate(2-) [periplasm] -> ADP [cytosol] + H+ [cytosol] + phosphate [cytosol] + thiosulfate(2-) [cytosol] | several | 3.6.3.25 | - | -
tetradecanoate (n-C14:0) diffusion extracellular to periplasm | tetradecanoate (n-C14:0) [extracellular space] <-> tetradecanoate (n-C14:0) [periplasm] | several | - | - | -
Tetradecanoate transport via proton symport, periplasmatic | H+ [periplasm] + tetradecanoate (n-C14:0) [periplasm] -> H+ [cytosol] + tetradecanoate (n-C14:0) [cytosol] | several | - | - | -
L-tyrosine diffusion extracellular to periplasm | L-tyrosine [extracellular space] <-> L-tyrosine [periplasm] | several | - | - | -
L-tyrosine reversible transport via proton symport, periplasmatic | H+ [periplasm] + L-tyrosine [periplasm] <-> H+ [cytosol] + L-tyrosine [cytosol] | several | - | - | -
uracil diffusion extracellular to periplasm | uracil [extracellular space] <-> uracil [periplasm] | several | - | - | -
uracil transport in via proton symport, periplasmatic | H+ [periplasm] + uracil [periplasm] -> H+ [cytosol] + uracil [cytosol] | several | - | - | -
Uridine diffusion extracellular to periplasm | Uridine [extracellular space] <-> Uridine [periplasm] | several | - | - | -
Uridine Transport in via Proton Symport Reversible, periplasmatic | H+ [periplasm] + Uridine [periplasm] <-> H+ [cytosol] + Uridine [cytosol] | several | - | - | -
Uridine Transport in via Sodium Symport, periplasmatic | Sodium [periplasm] + Uridine [periplasm] -> Sodium [cytosol] + Uridine [cytosol] | several | - | - | -
L-valine diffusion extracellular to periplasm | L-valine [extracellular space] <-> L-valine [periplasm] | several | - | - | -
L-valine transport via ABC system, periplasmatic | ATP [cytosol] + H2O [cytosol] + L-valine [periplasm] -> ADP [cytosol] + H+ [cytosol] + phosphate [cytosol] + L-valine [cytosol] | several | - | - | -
L-valine reversible transport via proton symport, periplasmatic | H+ [periplasm] + L-valine [periplasm] <-> H+ [cytosol] + L-valine [cytosol] | several | - | - | -
Xanthine diffusion extracellular to periplasm | Xanthine [extracellular space] <-> Xanthine [periplasm] | several | - | - | -
xanthine transport in via proton symport, periplasmatic | H+ [periplasm] + Xanthine [periplasm] -> H+ [cytosol] + Xanthine [cytosol] | several | - | - | -
xanthosine diffusion extracellular to periplasm | xanthosine [extracellular space] <-> xanthosine [periplasm] | several | - | - | -
Xanthosine transport via proton symport (periplasm), periplasmatic | H+ [periplasm] + xanthosine [periplasm] <-> H+ [cytosol] + xanthosine [cytosol] | several | - | - | -
aldehydo-D-xylose diffusion extracellular to periplasm | aldehydo-D-xylose [extracellular space] <-> aldehydo-D-xylose [periplasm] | several | - | - | -
D-xylose transport via ABC system, periplasmatic | ATP [cytosol] + H2O [cytosol] + aldehydo-D-xylose [periplasm] -> ADP [cytosol] + H+ [cytosol] + phosphate [cytosol] + aldehydo-D-xylose [cytosol] | several | - | - | -
D-Xylose Reversible Transport, periplasmatic | aldehydo-D-xylose [periplasm] <-> aldehydo-D-xylose [cytosol] | several | - | - | -
Zinc diffusion extracellular to periplasm | Zinc [extracellular space] <-> Zinc [periplasm] | several | - | - | -
zinc transport via ABC system, periplasmatic | ATP [cytosol] + H2O [cytosol] + Zinc [periplasm] -> ADP [cytosol] + H+ [cytosol] + phosphate [cytosol] + Zinc [cytosol] | several | 3.6.3.5 | - | -

Subsystem: Transport, periplasmatic